Pathway: Microbial metabolism in diverse environments - Halomonas sp. A3H3 (part 2 of 2)
KEGG pathway haah01120
Organism: Halomonas sp. A3H3 (Prokaryotes > Bacteria > other Gammaproteobacteria > Halomonas)
Projected from a reference pathway through KEGG orthologs, so not all of it need apply to this organism.
Only part of this genome's gene assignments is listed here.

Further reactions:
  Adipyl-CoA <=> 5-Carboxy-2-pentenoyl-CoA. Adipyl-CoA + FAD <=> 5-Carboxy-2-pentenoyl-CoA + FADH2 (R06943, EC 1.3.99.-). Catalysed by acyl-CoA dehydrogenase: mmgC (HALA3H3_840055).
  L-Glutamate <=> L-Glutamine. 2 L-Glutamate + NADP+ <=> L-Glutamine + 2-Oxoglutarate + NADPH + H+ (R00114, EC 1.4.1.13). Catalysed by glutamate synthase (NADPH) small chain: gltD.
  L-Glutamate <=> 2-Oxoglutarate. L-Glutamate + NAD+ + H2O <=> 2-Oxoglutarate + Ammonia + NADH + H+ (R00243, EC 1.4.1.2). Catalysed by glutamate dehydrogenase: gdhB (HALA3H3_30046).
  2-Oxoglutarate <=> Succinyl-CoA. 2-Oxoglutarate + CoA + NAD+ <=> Succinyl-CoA + CO2 + NADH + H+ (R08549, EC 1.2.1.105). Catalysed by 2-oxoglutarate dehydrogenase E1 component: sucA (HALA3H3_30109); dihydrolipoyl dehydrogenase: lpdG, HALA3H3_880012; 2-oxoglutarate dehydrogenase E2 component (dihydrolipoamide succinyltransferase): HALA3H3_30108.
  4-Aminobutanoate <=> Succinate semialdehyde. 4-Aminobutanoate + 2-Oxoglutarate <=> Succinate semialdehyde + L-Glutamate (R01648, EC 2.6.1.19). Catalysed by 4-aminobutyrate aminotransferase / (S)-3-amino-2-methylpropionate transaminase / 5-aminovalerate transaminase: gabT.
  L-Glutamate <=> L-Glutamyl-tRNA(Glu). tRNA(Glu) + L-Glutamate + ATP <=> L-Glutamyl-tRNA(Glu) + Diphosphate + AMP (R05578, EC 6.1.1.17). Catalysed by glutamyl-tRNA synthetase: gltX (HALA3H3_30116).
  L-Glutamyl-tRNA(Glu) <=> (S)-4-Amino-5-oxopentanoate. L-Glutamyl-tRNA(Glu) + NADPH + H+ <=> (S)-4-Amino-5-oxopentanoate + tRNA(Glu) + NADP+ (R04109, EC 1.2.1.70). Catalysed by glutamyl-tRNA reductase: hemA (HALA3H3_710056).
  (S)-4-Amino-5-oxopentanoate <=> 5-Aminolevulinate. 5-Aminolevulinate <=> (S)-4-Amino-5-oxopentanoate (R02272, EC 5.4.3.8). Catalysed by glutamate-1-semialdehyde 2,1-aminomutase: hemL (HALA3H3_360056).
  5-Aminolevulinate <=> Porphobilinogen. 2 5-Aminolevulinate <=> Porphobilinogen + 2 H2O (R00036, EC 4.2.1.24). Catalysed by porphobilinogen synthase: hemB (HALA3H3_590047), hemB (HALA3H3_800126).
  Porphobilinogen <=> Hydroxymethylbilane. 4 Porphobilinogen + H2O <=> Hydroxymethylbilane + 4 Ammonia (R00084, EC 2.5.1.61). Catalysed by hydroxymethylbilane synthase: hemC (HALA3H3_390014).
  Isocitrate <=> 2-Oxoglutarate. Isocitrate + NAD+ <=> 2-Oxoglutarate + CO2 + NADH + H+ (R00709, EC 1.1.1.41). Catalysed by isocitrate dehydrogenase (NAD+): leuB (HALA3H3_660046).
  3-Phospho-D-glycerate <=> 3-Phosphonooxypyruvate. 3-Phospho-D-glycerate + NAD+ <=> 3-Phosphonooxypyruvate + NADH + H+ (R01513, EC 1.1.1.95). Catalysed by D-3-phosphoglycerate dehydrogenase / 2-oxoglutarate reductase: serA (HALA3H3_410047), HALA3H3_710027.
  Glycerone phosphate <=> Methylglyoxal. Glycerone phosphate <=> Methylglyoxal + Orthophosphate (R01016, EC 4.2.3.3). Catalysed by methylglyoxal synthase: mgsA (HALA3H3_800076).
  D-Fructose 6-phosphate <=> D-Fructose 1,6-bisphosphate. Diphosphate + D-Fructose 6-phosphate <=> Orthophosphate + D-Fructose 1,6-bisphosphate (R00764, EC 2.7.1.90). Catalysed by ATP-dependent phosphofructokinase / diphosphate-dependent phosphofructokinase: HALA3H3_900025.
  D-Ribose 5-phosphate <=> 5-Phospho-alpha-D-ribose 1-diphosphate. ATP + D-Ribose 5-phosphate <=> AMP + 5-Phospho-alpha-D-ribose 1-diphosphate (R01049, EC 2.7.6.1). Catalysed by ribose-phosphate pyrophosphokinase: prs (HALA3H3_710051).
  Glutaconyl-1-CoA <=> Crotonoyl-CoA. Glutaconyl-1-CoA <=> Crotonoyl-CoA + CO2 (R03028, EC 1.3.8.6, 7.2.4.5). Catalysed by carboxybiotin decarboxylase: oadB (HALA3H3_180038).
  2-Phospho-D-glycerate <=> 3-Phospho-D-glycerate (R01518, EC 5.4.2.11, 5.4.2.12). Catalysed by 2,3-bisphosphoglycerate-dependent phosphoglycerate mutase: HALA3H3_960083; 2,3-bisphosphoglycerate-independent phosphoglycerate mutase: gpmI (HALA3H3_360011).
  6-Phospho-D-gluconate <=> 6-Phospho-2-dehydro-D-gluconate. 6-Phospho-D-gluconate + NAD+ <=> 6-Phospho-2-dehydro-D-gluconate + NADH + H+ (R02032, EC 1.1.1.43). Catalysed by phosphogluconate 2-dehydrogenase: tiaE (HALA3H3_890110), tiaE (HALA3H3_960045).
  6-Phospho-D-gluconate <=> 6-Phospho-2-dehydro-D-gluconate. 6-Phospho-D-gluconate + NADP+ <=> 6-Phospho-2-dehydro-D-gluconate + NADPH + H+ (R02034, EC 1.1.1.43). Catalysed by phosphogluconate 2-dehydrogenase: tiaE.
  alpha-D-Glucose 6-phosphate <=> beta-D-Fructose 6-phosphate (R02740, EC 5.3.1.9). Catalysed by glucose-6-phosphate isomerase: pgi.
  Toluate <=> cis-1,2-Dihydroxy-4-methylcyclohexa-3,5-diene-1-carboxylate. Toluate + Oxygen + NADPH + H+ <=> cis-1,2-Dihydroxy-4-methylcyclohexa-3,5-diene-1-carboxylate + NADP+ (R05291, EC 1.14.12.-). Catalysed by benzoate/toluate 1,2-dioxygenase subunit alpha: cbdA.
  cis-1,2-Dihydroxy-4-methylcyclohexa-3,5-diene-1-carboxylate <=> 4-Methylcatechol. cis-1,2-Dihydroxy-4-methylcyclohexa-3,5-diene-1-carboxylate + NADP+ <=> 4-Methylcatechol + CO2 + NADPH + H+ (R05293, EC 1.3.1.67). Catalysed by dihydroxycyclohexadiene carboxylate dehydrogenase: benD.
  Homogentisate <=> 4-Maleylacetoacetate. Homogentisate + Oxygen <=> 4-Maleylacetoacetate (R02519, EC 1.13.11.5). Catalysed by homogentisate 1,2-dioxygenase: hmgA (HALA3H3_470012).
  4-Maleylacetoacetate <=> 4-Fumarylacetoacetate (R03181, EC 5.2.1.2). Catalysed by maleylacetoacetate isomerase: maiA (HALA3H3_470010).
  3,4-Dihydroxybenzoate <=> 3-Carboxy-cis,cis-muconate. 3,4-Dihydroxybenzoate + Oxygen <=> 3-Carboxy-cis,cis-muconate (R01631, EC 1.13.11.3). Catalysed by protocatechuate 3,4-dioxygenase, alpha subunit: pcaG (HALA3H3_370016); protocatechuate 3,4-dioxygenase, beta subunit: pcaH (HALA3H3_370015).
  Formate <=> CO2. Formate + NAD+ <=> H+ + CO2 + NADH (R00519, EC 1.17.1.9). Catalysed by formate dehydrogenase iron-sulfur subunit: fdsB (HALA3H3_430018), fdhB (HALA3H3_510022); formate dehydrogenase subunit gamma: fdsG (HALA3H3_430019).
  4-Hydroxybenzoate <=> 3,4-Dihydroxybenzoate. 4-Hydroxybenzoate + Oxygen + NADPH + H+ <=> 3,4-Dihydroxybenzoate + NADP+ + H2O (R01298, EC 1.14.13.2). Catalysed by p-hydroxybenzoate 3-monooxygenase: pobA (HALA3H3_370022).
  4-Hydroxybenzoate <=> 4-Hydroxybenzoyl-CoA. 4-Hydroxybenzoyl-CoA + H2O <=> 4-Hydroxybenzoate + CoA (R01301, EC 3.1.2.23). Catalysed by 4-hydroxybenzoyl-CoA thioesterase: HALA3H3_1000040.
  3-Hydroxybenzoate <=> 2,5-Dihydroxybenzoate. 3-Hydroxybenzoate + Oxygen + NADH + H+ <=> 2,5-Dihydroxybenzoate + NAD+ + H2O (R02589, EC 1.14.13.24). Catalysed by 3-hydroxybenzoate 6-monooxygenase: nagX (HALA3H3_370027).
  Benzoate <=> (1R,6S)-1,6-Dihydroxycyclohexa-2,4-diene-1-carboxylate. Benzoate + NADPH + H+ + Oxygen <=> (1R,6S)-1,6-Dihydroxycyclohexa-2,4-diene-1-carboxylate + NADP+ (R05622, EC 1.14.12.10). Catalysed by benzoate/toluate 1,2-dioxygenase subunit alpha: cbdA.
  Formaldehyde <=> Formate. Formaldehyde + NAD+ + H2O <=> Formate + NADH + H+ (R00604, EC 1.2.1.46). Catalysed by glutathione-independent formaldehyde dehydrogenase: yycR (HALA3H3_470056).
  S-(Hydroxymethyl)glutathione <=> S-Formylglutathione. S-(Hydroxymethyl)glutathione + NAD+ <=> S-Formylglutathione + NADH + H+ (R06983, EC 1.1.1.284). Catalysed by S-(hydroxymethyl)glutathione dehydrogenase / alcohol dehydrogenase: frmA (HALA3H3_690006).
  S-Formylglutathione <=> Formate. S-Formylglutathione + H2O <=> Formate + Glutathione (R00527, EC 3.1.2.12). Catalysed by S-formylglutathione hydrolase: frmC (HALA3H3_690007).
  3-Hydroxybenzaldehyde <=> 3-Hydroxybenzoate. 3-Hydroxybenzaldehyde + NAD+ + H2O <=> 3-Hydroxybenzoate + NADH + H+ (R07667, EC 1.2.1.28). Catalysed by benzaldehyde dehydrogenase (NAD): xylC.
  4-Hydroxybenzaldehyde <=> 4-Hydroxybenzoate. 4-Hydroxybenzaldehyde + NAD+ + H2O <=> 4-Hydroxybenzoate + NADH + H+ (R01293, EC 1.2.1.28). Catalysed by benzaldehyde dehydrogenase (NAD): xylC.
  Salicylate <=> Catechol. Salicylate + Oxygen + NADH + H+ <=> Catechol + CO2 + NAD+ + H2O (R00818, EC 1.14.13.1). Catalysed by salicylate hydroxylase: nahG (HALA3H3_380005).
  D-Gluconic acid <=> 6-Phospho-D-gluconate. ATP + D-Gluconic acid <=> ADP + 6-Phospho-D-gluconate (R01737, EC 2.7.1.12). Catalysed by gluconokinase: IdnK (HALA3H3_30157).
  2-Keto-D-gluconic acid <=> 6-Phospho-2-dehydro-D-gluconate. ATP + 2-Keto-D-gluconic acid <=> ADP + 6-Phospho-2-dehydro-D-gluconate (R02658, EC 2.7.1.13). Catalysed by dehydrogluconokinase: kdgK (HALA3H3_960044).
  2-Dehydro-3-deoxy-D-gluconate <=> (4S)-4,6-Dihydroxy-2,5-dioxohexanoate. 2-Dehydro-3-deoxy-D-gluconate + NAD+ <=> (4S)-4,6-Dihydroxy-2,5-dioxohexanoate + NADH + H+ (R01542, EC 1.1.1.127). Catalysed by 2-dehydro-3-deoxy-D-gluconate 5-dehydrogenase: ygcW (HALA3H3_960051).
  Ectoine <=> 5-Hydroxyectoine. Ectoine + 2-Oxoglutarate + Oxygen <=> 5-Hydroxyectoine + Succinate + CO2 (R08050, EC 1.14.11.55). Catalysed by ectoine hydroxylase: ectD (HALA3H3_580029).
  3-Hydroxypimeloyl-CoA <=> 3-Oxopimeloyl-CoA. 3-Hydroxypimeloyl-CoA + NAD+ <=> 3-Oxopimeloyl-CoA + NADH + H+ (R05305, EC 1.1.1.35). Catalysed by 3-hydroxyacyl-CoA dehydrogenase / enoyl-CoA hydratase / 3-hydroxybutyryl-CoA epimerase / enoyl-CoA isomerase: fadB.
  3-Oxopimeloyl-CoA <=> Glutaryl-CoA. 3-Oxopimeloyl-CoA + CoA <=> Glutaryl-CoA + Acetyl-CoA (R05586, EC 2.3.1.16). Catalysed by acetyl-CoA acyltransferase: paaE.
  (S)-Allantoin <=> Allantoate. (S)-Allantoin + H2O <=> Allantoate (R02425, EC 3.5.2.5). Catalysed by allantoinase: cda (HALA3H3_640027).
  Urea <=> HCO3- + Ammonia. Urea + 2 H2O <=> HCO3- + 2 Ammonia (R13420, EC 3.5.1.5). Catalysed by urease subunit alpha: ureC (HALA3H3_430009); urease subunit beta: ureB (HALA3H3_430008); urease subunit gamma: ureA (HALA3H3_430007).
  Ammonia <=> L-Glutamine. ATP + L-Glutamate + Ammonia <=> ADP + Orthophosphate + L-Glutamine (R00253, EC 6.3.1.2). Catalysed by glutamine synthetase: glnA (HALA3H3_330013).
  (S)-Allantoin <=> (R)(-)-Allantoin (R03925, EC 5.1.99.3). Catalysed by allantoin racemase: hyuE (HALA3H3_640026).
  Acrylic acid <=> Propenoyl-CoA. Acetyl-CoA + Acrylic acid <=> Acetate + Propenoyl-CoA (R05509, EC 2.8.3.12). Catalysed by glutaconate CoA-transferase, subunit A: catI (HALA3H3_370010); glutaconate CoA-transferase, subunit B: catJ (HALA3H3_370011).
  3'-Phosphoadenylyl sulfate <=> Adenylyl sulfate. 3'-Phosphoadenylyl sulfate + H2O <=> Adenylyl sulfate + Orthophosphate (R00508, EC 3.1.3.7). Catalysed by 3'(2'), 5'-bisphosphate nucleotidase: cysQ (HALA3H3_990001).
  O-Succinyl-L-homoserine + Hydrogen sulfide <=> L-Homocysteine + Succinate (R01288, EC 2.5.1.48, 2.5.1.-). Catalysed by cystathionine gamma-synthase: HALA3H3_790134; O-succinylhomoserine sulfhydrylase: metZ (HALA3H3_830101).
  Anthranilate <=> Anthraniloyl-CoA. ATP + Anthranilate + CoA <=> AMP + Diphosphate + Anthraniloyl-CoA (R00982, EC 6.2.1.32). Catalysed by 2-aminobenzoate-CoA ligase: HALA3H3_1000034.
  Thiosulfate <=> Sulfite. Thiosulfate + Cyanide ion <=> Sulfite + Thiocyanate (R01931, EC 2.8.1.1). Catalysed by thiosulfate/3-mercaptopyruvate sulfurtransferase: rhdA (HALA3H3_950146).
  Thiosulfate <=> Tetrathionate. Tetrathionate + 2 e- <=> 2 Thiosulfate (R10150). Catalysed by tetrathionate reductase subunit A: ttrA (HALA3H3_880008).
  D-Glucose 1-phosphate <=> UDP-glucose. UTP + D-Glucose 1-phosphate <=> Diphosphate + UDP-glucose (R00289, EC 2.7.7.9). Catalysed by UTP--glucose-1-phosphate uridylyltransferase: galF (HALA3H3_880099).
  (R)-Lactate <=> Pyruvate. (R)-Lactate + NAD+ <=> Pyruvate + NADH + H+ (R00704, EC 1.1.1.28). Catalysed by D-lactate dehydrogenase (quinone): dld (HALA3H3_200096).
  Ethanol <=> Acetaldehyde. Ethanol + NADP+ <=> Acetaldehyde + NADPH + H+ (R00746, EC 1.1.1.2). Catalysed by alcohol dehydrogenase (NADP+): yahK (HALA3H3_710039).
  Ethanol <=> Acetaldehyde. Ethanol + NAD+ <=> Acetaldehyde + NADH + H+ (R00754, EC 1.1.1.1). Catalysed by alcohol dehydrogenase: HALA3H3_360111; S-(hydroxymethyl)glutathione dehydrogenase / alcohol dehydrogenase: frmA; alcohol dehydrogenase, propanol-preferring: adhA (HALA3H3_650035).
  D-Fructose 1-phosphate <=> Glycerone phosphate. D-Fructose 1-phosphate <=> Glycerone phosphate + D-Glyceraldehyde (R02568, EC 4.1.2.13). Catalysed by fructose-bisphosphate aldolase, class II: fba; fructose-bisphosphate aldolase, class I: fbaB.
  alpha-D-Glucose <=> beta-D-Glucose (R01602, EC 5.1.3.3). Catalysed by aldose 1-epimerase: mro (HALA3H3_530002).
  D-Glucono-1,5-lactone <=> D-Gluconic acid. D-Glucono-1,5-lactone + H2O <=> D-Gluconic acid (R01519, EC 3.1.1.17). Catalysed by gluconolactonase: HALA3H3_460023, HALA3H3_750008.
  beta-D-Glucose <=> beta-D-Glucose 6-phosphate. ATP + beta-D-Glucose <=> ADP + beta-D-Glucose 6-phosphate (R01600, EC 2.7.1.2). Catalysed by glucokinase: glk (HALA3H3_800110).
  alpha-D-Glucose <=> alpha-D-Glucose 6-phosphate. ATP + alpha-D-Glucose <=> ADP + alpha-D-Glucose 6-phosphate (R01786, EC 2.7.1.2). Catalysed by glucokinase: glk.
  D-Glucose 1-phosphate <=> alpha-D-Glucose 6-phosphate (R00959, EC 5.4.2.2). Catalysed by phosphoglucomutase: pgm (HALA3H3_970027); phosphomannomutase / phosphoglucomutase: algC (HALA3H3_210138).
  myo-Inositol <=> 2,4,6/3,5-Pentahydroxycyclohexanone. myo-Inositol + NAD+ <=> 2,4,6/3,5-Pentahydroxycyclohexanone + NADH + H+ (R01183, EC 1.1.1.18). Catalysed by myo-inositol 2-dehydrogenase / D-chiro-inositol 1-dehydrogenase: iolG (HALA3H3_480012), idhA (HALA3H3_480020).
  2,4,6/3,5-Pentahydroxycyclohexanone <=> 3D-3,5/4-Trihydroxycyclohexane-1,2-dione. 2,4,6/3,5-Pentahydroxycyclohexanone <=> 3D-3,5/4-Trihydroxycyclohexane-1,2-dione + H2O (R02782, EC 4.2.1.44). Catalysed by inosose dehydratase: mocC (HALA3H3_480015), mocC (HALA3H3_480017).
  Benzoyl phosphate <=> Benzoate. Benzoyl phosphate + H2O <=> Benzoate + Orthophosphate (R01421, EC 3.6.1.7). Catalysed by acylphosphatase: yccX (HALA3H3_890004).
  D-Glucuronate <=> D-Fructuronate (R01482, EC 5.3.1.12). Catalysed by glucuronate isomerase: uxaC.
  Pyridoxamine <=> Pyridoxal. Pyridoxamine + H2O + Oxygen <=> Pyridoxal + Ammonia + Hydrogen peroxide (R01710, EC 1.4.3.5). Catalysed by pyridoxamine 5'-phosphate oxidase: pdxH (HALA3H3_880068).
  Pyridoxine <=> Pyridoxal. Pyridoxine + Oxygen <=> Pyridoxal + Hydrogen peroxide (R01711, EC 1.4.3.5). Catalysed by pyridoxamine 5'-phosphate oxidase: pdxH.
  L-Homoserine <=> O-Phospho-L-homoserine. ATP + L-Homoserine <=> ADP + O-Phospho-L-homoserine (R01771, EC 2.7.1.39). Catalysed by homoserine kinase type II: thrB (HALA3H3_580032).
  O-Phospho-L-homoserine <=> L-Threonine. O-Phospho-L-homoserine + H2O <=> L-Threonine + Orthophosphate (R01466, EC 4.2.3.1). Catalysed by threonine synthase: thrC (HALA3H3_210159).
  L-Threonine <=> Glycine. L-Threonine <=> Glycine + Acetaldehyde (R00751, EC 4.1.2.48). Catalysed by threonine aldolase: ltaE (HALA3H3_50028), ltaE (HALA3H3_750024).
  L-Homoserine <=> L-Aspartate 4-semialdehyde. L-Homoserine + NAD+ <=> L-Aspartate 4-semialdehyde + NADH + H+ (R01773, EC 1.1.1.3). Catalysed by homoserine dehydrogenase: hom (HALA3H3_210160).
  L-Homoserine <=> L-Aspartate 4-semialdehyde. L-Homoserine + NADP+ <=> L-Aspartate 4-semialdehyde + NADPH + H+ (R01775, EC 1.1.1.3). Catalysed by homoserine dehydrogenase: hom.
  D-Mannonate <=> D-Fructuronate. D-Mannonate + NAD+ <=> D-Fructuronate + NADH + H+ (R02454, EC 1.1.1.57). Catalysed by fructuronate reductase: yeiQ (HALA3H3_960058).
  epsilon-Caprolactone <=> 6-Hydroxyhexanoic acid. epsilon-Caprolactone + H2O <=> 6-Hydroxyhexanoic acid (R03751, EC 3.1.1.17). Catalysed by gluconolactonase: HALA3H3_460023, HALA3H3_750008.
  N-Succinyl-LL-2,6-diaminoheptanedioate <=> LL-2,6-Diaminoheptanedioate. N-Succinyl-LL-2,6-diaminoheptanedioate + H2O <=> Succinate + LL-2,6-Diaminoheptanedioate (R02734, EC 3.5.1.18). Catalysed by succinyl-diaminopimelate desuccinylase: dapE (HALA3H3_210125).
  LL-2,6-Diaminoheptanedioate <=> meso-2,6-Diaminoheptanedioate (R02735, EC 5.1.1.7). Catalysed by diaminopimelate epimerase: dapF (HALA3H3_390019).
  meso-2,6-Diaminoheptanedioate <=> L-Lysine. meso-2,6-Diaminoheptanedioate <=> L-Lysine + CO2 (R00451, EC 4.1.1.20). Catalysed by diaminopimelate decarboxylase: lysA (HALA3H3_390018).
  D-Fructose <=> D-Fructose 1-phosphate. Protein N(pi)-phospho-L-histidine + D-Fructose <=> Protein histidine + D-Fructose 1-phosphate (R03232, EC 2.7.1.202). Catalysed by fructose PTS system EIIBC or EIIC component: fruA (HALA3H3_800072).
  2-Carboxy-2,5-dihydro-5-oxofuran-2-acetate <=> 3-Carboxy-cis,cis-muconate (R03307, EC 5.5.1.2). Catalysed by 3-carboxy-cis,cis-muconate cycloisomerase: pcaB (HALA3H3_370008).
  2-Carboxy-2,5-dihydro-5-oxofuran-2-acetate <=> 2-Oxo-2,3-dihydrofuran-5-acetate. 2-Carboxy-2,5-dihydro-5-oxofuran-2-acetate <=> 2-Oxo-2,3-dihydrofuran-5-acetate + CO2 (R03470, EC 4.1.1.44). Catalysed by 4-carboxymuconolactone decarboxylase: HALA3H3_180012; 3-oxoadipate enol-lactonase / 4-carboxymuconolactone decarboxylase: HALA3H3_370013.
  D-Allose 6-phosphate <=> D-Allulose 6-phosphate (R09030, EC 5.3.1.6). Catalysed by ribose 5-phosphate isomerase B: ywlF.
  3-Hydroxy-3-(4-methylpent-3-en-1-yl)glutaryl-CoA <=> 7-Methyl-3-oxo-6-octenoyl-CoA. 3-Hydroxy-3-(4-methylpent-3-en-1-yl)glutaryl-CoA <=> 7-Methyl-3-oxo-6-octenoyl-CoA + Acetate (R08090, EC 4.1.3.4). Catalysed by hydroxymethylglutaryl-CoA lyase: yngG (HALA3H3_510089), HMGCL (HALA3H3_920021).
  7-Methyl-3-oxo-6-octenoyl-CoA <=> 5-Methylhex-4-enoyl-CoA + Acetyl-CoA. 7-Methyl-3-oxo-6-octenoyl-CoA + CoA <=> 5-Methylhex-4-enoyl-CoA + Acetyl-CoA (R08091, EC 2.3.1.16). Catalysed by acetyl-CoA acyltransferase: paaE.
  (2E)-5-Methylhexa-2,4-dienoyl-CoA <=> 3-Hydroxy-5-methylhex-4-enoyl-CoA. (2E)-5-Methylhexa-2,4-dienoyl-CoA + H2O <=> 3-Hydroxy-5-methylhex-4-enoyl-CoA (R08093, EC 4.2.1.17). Catalysed by 3-hydroxyacyl-CoA dehydrogenase / enoyl-CoA hydratase / 3-hydroxybutyryl-CoA epimerase / enoyl-CoA isomerase: fadB.
  3-Hydroxy-5-methylhex-4-enoyl-CoA <=> 5-Methyl-3-oxo-4-hexenoyl-CoA. 3-Hydroxy-5-methylhex-4-enoyl-CoA + NAD+ <=> 5-Methyl-3-oxo-4-hexenoyl-CoA + NADH + H+ (R08094, EC 1.1.1.35). Catalysed by 3-hydroxyacyl-CoA dehydrogenase / enoyl-CoA hydratase / 3-hydroxybutyryl-CoA epimerase / enoyl-CoA isomerase: fadB.
  5-Methyl-3-oxo-4-hexenoyl-CoA <=> 3-Methylcrotonyl-CoA. 5-Methyl-3-oxo-4-hexenoyl-CoA + CoA <=> 3-Methylcrotonyl-CoA + Acetyl-CoA (R08095, EC 2.3.1.16). Catalysed by acetyl-CoA acyltransferase: paaE.
  2-Aminoethylphosphonate <=> Phosphonoacetaldehyde. 2-Aminoethylphosphonate + Pyruvate <=> Phosphonoacetaldehyde + L-Alanine (R04152, EC 2.6.1.37). Catalysed by 2-aminoethylphosphonate-pyruvate transaminase: phnW (HALA3H3_470142).
  O-Phospho-L-serine <=> 3-Phosphonooxypyruvate. O-Phospho-L-serine + 2-Oxoglutarate <=> 3-Phosphonooxypyruvate + L-Glutamate (R04173, EC 2.6.1.52). Catalysed by phosphoserine aminotransferase: serC (HALA3H3_890128).
  2,3,4,5-Tetrahydrodipicolinate <=> (2S,4S)-4-Hydroxy-2,3,4,5-tetrahydrodipicolinate. 2,3,4,5-Tetrahydrodipicolinate + NAD+ + H2O <=> (2S,4S)-4-Hydroxy-2,3,4,5-tetrahydrodipicolinate + NADH + H+ (R04198, EC 1.17.1.8). Catalysed by 4-hydroxy-tetrahydrodipicolinate reductase: dapB (HALA3H3_310040).
  2,3,4,5-Tetrahydrodipicolinate <=> (2S,4S)-4-Hydroxy-2,3,4,5-tetrahydrodipicolinate. 2,3,4,5-Tetrahydrodipicolinate + NADP+ + H2O <=> (2S,4S)-4-Hydroxy-2,3,4,5-tetrahydrodipicolinate + NADPH + H+ (R04199, EC 1.17.1.8). Catalysed by 4-hydroxy-tetrahydrodipicolinate reductase: dapB.
  3-Chloro-cis,cis-muconate <=> Protoanemonin. 3-Chloro-cis,cis-muconate <=> Protoanemonin + Hydrochloric acid + CO2 (R05390, EC 5.5.1.1). Catalysed by muconate cycloisomerase: catB.
  2,3,4,5-Tetrahydrodipicolinate <=> N-Succinyl-2-L-amino-6-oxoheptanedioate. Succinyl-CoA + 2,3,4,5-Tetrahydrodipicolinate + H2O <=> CoA + N-Succinyl-2-L-amino-6-oxoheptanedioate (R04365, EC 2.3.1.117). Catalysed by 2,3,4,5-tetrahydropyridine-2,6-dicarboxylate N-succinyltransferase: dapD (HALA3H3_210124).
  N-Succinyl-LL-2,6-diaminoheptanedioate <=> N-Succinyl-2-L-amino-6-oxoheptanedioate. N-Succinyl-LL-2,6-diaminoheptanedioate + 2-Oxoglutarate <=> N-Succinyl-2-L-amino-6-oxoheptanedioate + L-Glutamate (R04475, EC 2.6.1.17). Catalysed by acetylornithine/N-succinyldiaminopimelate aminotransferase: argD (HALA3H3_700049); N-succinyldiaminopimelate aminotransferase: HALA3H3_210122.
  Chloroacetic acid <=> Glycolate. Chloroacetic acid + H2O <=> Glycolate + Hydrochloric acid (R05287, EC 3.8.1.3). Catalysed by haloacetate dehalogenase: dehH (HALA3H3_660018).
  4-Methylmuconolactone <=> 3-Methyl-cis,cis-hexadienedioate (R05300, EC 5.5.1.1). Catalysed by muconate cycloisomerase: catB.
  trans-3-Chloro-2-propene-1-ol <=> trans-3-Chloroallyl aldehyde. trans-3-Chloro-2-propene-1-ol + NAD+ <=> trans-3-Chloroallyl aldehyde + NADH + H+ (R05233, EC 1.1.1.1). Catalysed by alcohol dehydrogenase: HALA3H3_360111; S-(hydroxymethyl)glutathione dehydrogenase / alcohol dehydrogenase: frmA; alcohol dehydrogenase, propanol-preferring: adhA.
  cis-3-Chloro-2-propene-1-ol <=> cis-3-Chloroallyl aldehyde. cis-3-Chloro-2-propene-1-ol + NAD+ <=> cis-3-Chloroallyl aldehyde + NADH + H+ (R05234, EC 1.1.1.1). Catalysed by alcohol dehydrogenase: HALA3H3_360111; S-(hydroxymethyl)glutathione dehydrogenase / alcohol dehydrogenase: frmA; alcohol dehydrogenase, propanol-preferring: adhA.
  Benzoylacetyl-CoA <=> Benzoyl-CoA. Benzoylacetyl-CoA + CoA <=> Benzoyl-CoA + Acetyl-CoA (R05506, EC 2.3.1.16). Catalysed by acetyl-CoA acyltransferase: paaE.
  D-Mannonate <=> 2-Dehydro-3-deoxy-D-gluconate. D-Mannonate <=> 2-Dehydro-3-deoxy-D-gluconate + H2O (R05606, EC 4.2.1.8). Catalysed by mannonate dehydratase: rspA (HALA3H3_960063).
  1-Hydroxy-2-naphthoate <=> Naphthalene-1,2-diol. 1-Hydroxy-2-naphthoate + NADH + H+ + Oxygen <=> Naphthalene-1,2-diol + CO2 + NAD+ + H2O (R05632, EC 1.14.13.1). Catalysed by salicylate hydroxylase: nahG.
  3-Methylsalicylate <=> 2,3-Dihydroxytoluene. 3-Methylsalicylate + Oxygen + NADH + H+ <=> 2,3-Dihydroxytoluene + NAD+ + CO2 + H2O (R06915, EC 1.14.13.1). Catalysed by salicylate hydroxylase: nahG.
  1-Hydroxymethylnaphthalene <=> 1-Naphthaldehyde. 1-Hydroxymethylnaphthalene + NAD+ <=> 1-Naphthaldehyde + NADH + H+ (R06917, EC 1.1.1.1). Catalysed by alcohol dehydrogenase: HALA3H3_360111; S-(hydroxymethyl)glutathione dehydrogenase / alcohol dehydrogenase: frmA; alcohol dehydrogenase, propanol-preferring: adhA.
  (2-Naphthyl)methanol <=> 2-Naphthaldehyde. (2-Naphthyl)methanol + NAD+ <=> 2-Naphthaldehyde + NADH + H+ (R06927, EC 1.1.1.1). Catalysed by alcohol dehydrogenase: HALA3H3_360111; S-(hydroxymethyl)glutathione dehydrogenase / alcohol dehydrogenase: frmA; alcohol dehydrogenase, propanol-preferring: adhA.
  4-Hydroxymethylsalicylate <=> 4-Hydroxymethylcatechol. 4-Hydroxymethylsalicylate + Oxygen + NADH + H+ <=> 4-Hydroxymethylcatechol + NAD+ + H2O + CO2 (R06936, EC 1.14.13.1). Catalysed by salicylate hydroxylase: nahG.
  4-Methylsalicylate <=> 4-Methylcatechol. 4-Methylsalicylate + Oxygen + NADH + H+ <=> 4-Methylcatechol + NAD+ + H2O + CO2 (R06939, EC 1.14.13.1). Catalysed by salicylate hydroxylase: nahG.
  Phenylacetonitrile <=> Phenylacetic acid. Phenylacetonitrile + 2 H2O <=> Phenylacetic acid + Ammonia (R07855, EC 3.5.5.1). Catalysed by nitrilase: nitA (HALA3H3_470079), NIT4B (HALA3H3_740013).
  Benzonitrile <=> Benzoate. Benzonitrile + 2 H2O <=> Benzoate + Ammonia (R05591, EC 3.5.5.1). Catalysed by nitrilase: nitA, NIT4B.
  Trinitrotoluene <=> 4-Hydroxylamino-2,6-dinitrotoluene. Trinitrotoluene + 2 NADPH + 2 H+ <=> 4-Hydroxylamino-2,6-dinitrotoluene + 2 NADP+ + H2O (R08014, EC 1.-.-.-). Catalysed by N-ethylmaleimide reductase: nemA (HALA3H3_490028).
  Trinitrotoluene <=> 4-Hydroxylamino-2,6-dinitrotoluene. Trinitrotoluene + 2 NADH + 2 H+ <=> 4-Hydroxylamino-2,6-dinitrotoluene + 2 NAD+ + H2O (R08017, EC 1.-.-.-). Catalysed by N-ethylmaleimide reductase: nemA.
  Trinitrotoluene <=> 2-Hydroxylamino-4,6-dinitrotoluene. Trinitrotoluene + 2 NADH + 2 H+ <=> 2-Hydroxylamino-4,6-dinitrotoluene + 2 NAD+ + H2O (R08042, EC 1.-.-.-). Catalysed by N-ethylmaleimide reductase: nemA.
  2-Fluorobenzoate <=> 2-Fluorocyclohexadiene-cis,cis-1,2-diol-1-carboxylate. 2-Fluorobenzoate + NADH + H+ + Oxygen <=> 2-Fluorocyclohexadiene-cis,cis-1,2-diol-1-carboxylate + NAD+ (R08100, EC 1.14.12.10). Catalysed by benzoate/toluate 1,2-dioxygenase subunit alpha: cbdA.
  2-Fluorobenzoate <=> 6-Fluorocyclohexadiene-cis,cis-1,2-diol-1-carboxylate. 2-Fluorobenzoate + NADH + H+ + Oxygen <=> 6-Fluorocyclohexadiene-cis,cis-1,2-diol-1-carboxylate + NAD+ (R08101, EC 1.14.12.10). Catalysed by benzoate/toluate 1,2-dioxygenase subunit alpha: cbdA.
  3-Fluoro-cis,cis-muconate <=> 4-Fluoromuconolactone (R08116, EC 5.5.1.1). Catalysed by muconate cycloisomerase: catB.
  3-Fluorobenzoate <=> 3-Fluorocyclohexadiene-cis,cis-1,2-diol-1-carboxylate. 3-Fluorobenzoate + NADH + Oxygen + H+ <=> 3-Fluorocyclohexadiene-cis,cis-1,2-diol-1-carboxylate + NAD+ (R08108, EC 1.14.12.10). Catalysed by benzoate/toluate 1,2-dioxygenase subunit alpha: cbdA.
  3-Fluorocyclohexadiene-cis,cis-1,2-diol-1-carboxylate <=> 3-Fluorocatechol. 3-Fluorocyclohexadiene-cis,cis-1,2-diol-1-carboxylate + NAD+ <=> 3-Fluorocatechol + NADH + CO2 + H+ (R08111, EC 1.3.1.25). Catalysed by dihydroxycyclohexadiene carboxylate dehydrogenase: benD.
  3-Fluorobenzoate <=> 5-Fluorocyclohexadiene-cis,cis-1,2-diol-1-carboxylate. 3-Fluorobenzoate + NADH + H+ + Oxygen <=> 5-Fluorocyclohexadiene-cis,cis-1,2-diol-1-carboxylate + NAD+ (R08109, EC 1.14.12.10). Catalysed by benzoate/toluate 1,2-dioxygenase subunit alpha: cbdA.
  5-Fluorocyclohexadiene-cis,cis-1,2-diol-1-carboxylate <=> 4-Fluorocatechol. 5-Fluorocyclohexadiene-cis,cis-1,2-diol-1-carboxylate + NAD+ <=> 4-Fluorocatechol + NADH + CO2 + H+ (R08112, EC 1.3.1.25). Catalysed by dihydroxycyclohexadiene carboxylate dehydrogenase: benD.
  4-Fluorobenzoate <=> 4-Fluorocyclohexadiene-cis,cis-1,2-diol-1-carboxylate. 4-Fluorobenzoate + NADH + H+ + Oxygen <=> 4-Fluorocyclohexadiene-cis,cis-1,2-diol-1-carboxylate + NAD+ (R08110, EC 1.14.12.10). Catalysed by benzoate/toluate 1,2-dioxygenase subunit alpha: cbdA.
  4-Fluorocyclohexadiene-cis,cis-1,2-diol-1-carboxylate <=> 4-Fluorocatechol. 4-Fluorocyclohexadiene-cis,cis-1,2-diol-1-carboxylate + NAD+ <=> 4-Fluorocatechol + NADH + CO2 + H+ (R08113, EC 1.3.1.25). Catalysed by dihydroxycyclohexadiene carboxylate dehydrogenase: benD.
  L-Fuconate <=> 2-Dehydro-3-deoxy-L-fuconate. L-Fuconate <=> 2-Dehydro-3-deoxy-L-fuconate + H2O (R03688, EC 4.2.1.68). Catalysed by L-fuconate dehydratase: enosf (HALA3H3_510097).
  2-Dehydro-3-deoxy-L-fuconate <=> 2,4-Diketo-3-deoxy-L-fuconate. 2-Dehydro-3-deoxy-L-fuconate + NAD+ <=> 2,4-Diketo-3-deoxy-L-fuconate + NADH + H+ (R10690, EC 1.1.1.434). Catalysed by 2-dehydro-3-deoxy-L-fuconate 4-dehydrogenase: Bdh (HALA3H3_960037).
  1D-chiro-Inositol <=> 1-Keto-D-chiro-inositol. 1D-chiro-Inositol + NAD+ <=> 1-Keto-D-chiro-inositol + NADH + H+ (R09951, EC 1.1.1.369). Catalysed by myo-inositol 2-dehydrogenase / D-chiro-inositol 1-dehydrogenase: iolG, idhA.
  2-Furoyl-CoA <=> S-(5-Hydroxy-2-furoyl)-CoA. 2-Furoyl-CoA + Acceptor + H2O <=> S-(5-Hydroxy-2-furoyl)-CoA + Reduced acceptor (R02987, EC 1.3.99.8). Catalysed by 2-furoyl-CoA dehydrogenase FAD binding subunit: HALA3H3_910121; 2-furoyl-CoA dehydrogenase 2Fe-2S iron sulfur subunit: cdhC (HALA3H3_910122).
  Oxamate <=> Ammonia + Oxalate. Oxamate + H2O <=> Oxalate + Ammonia (R11617, EC 3.5.1.126). Catalysed by oxamate amidohydrolase: HALA3H3_30035.
  3,24-Dioxocholest-4-en-26-oyl-CoA <=> 3-Oxochol-4-en-24-oyl-CoA. 3,24-Dioxocholest-4-en-26-oyl-CoA + CoA <=> 3-Oxochol-4-en-24-oyl-CoA + Propanoyl-CoA (R13467, EC 2.3.1.16). Catalysed by acetyl-CoA acyltransferase: paaE.
  3,22-Dioxochol-4-en-24-oyl-CoA <=> 3-Oxopregnene-20-carboxyl-CoA. 3,22-Dioxochol-4-en-24-oyl-CoA + CoA <=> 3-Oxopregnene-20-carboxyl-CoA + Acetyl-CoA (R13471, EC 2.3.1.16). Catalysed by acetyl-CoA acyltransferase: paaE.
  3-[(3aS,4S,5R,7aS)-5-Hydroxy-7a-methyl-1-oxooctahydro-1H-inden-4-yl]-3-oxopropanoyl-CoA <=> (3aS,4S,5R,7aS)-5-Hydroxy-7a-methyl-1-oxooctahydro-1H-indene-4-carboxyl-CoA + Acetyl-CoA. 3-[(3aS,4S,5R,7aS)-5-Hydroxy-7a-methyl-1-oxooctahydro-1H-inden-4-yl]-3-oxopropanoyl-CoA + CoA <=> (3aS,4S,5R,7aS)-5-Hydroxy-7a-methyl-1-oxooctahydro-1H-indene-4-carboxyl-CoA + Acetyl-CoA (R13479, EC 2.3.1.16). Catalysed by acetyl-CoA acyltransferase: paaE.
  9-Carboxy-6-methyl-3,7-dioxononanoyl-CoA <=> 7-Carboxy-4-methyl-5-oxoheptanoyl-CoA. 9-Carboxy-6-methyl-3,7-dioxononanoyl-CoA + CoA <=> 7-Carboxy-4-methyl-5-oxoheptanoyl-CoA + Acetyl-CoA (R13483, EC 2.3.1.16). Catalysed by acetyl-CoA acyltransferase: paaE.

Modules complete in this genome:
  Ectoine biosynthesis, aspartate => ectoine (M00033)
  Pentose phosphate pathway, non-oxidative phase, fructose-6P => ribose-5P (M00007)
  Entner-Doudoroff pathway, glucose-6P => glyceraldehyde-3P + pyruvate (M00008)
  Dissimilatory nitrate reduction, nitrate => ammonia (M00530)
  Nicotinate degradation, nicotinate => fumarate (M00622)
  Phosphate acetyltransferase-acetate kinase pathway, acetyl-CoA => acetate (M00579)
  CAM (Crassulacean acid metabolism), dark (M00168)
  Ectoine degradation, ectoine => aspartate (M00919)
  Methylcitrate cycle (M00982)
